Pathway: Biosynthesis of secondary metabolites - Methanobrevibacter sp. TLL-48-HuF1 (part 2 of 2)
KEGG pathway metv01110
Organism: Methanobrevibacter sp. TLL-48-HuF1 (Prokaryotes > Archaea > Methanobacteriota > Methanobrevibacter)
Genes are placed on KEGG's reference pathway by orthology. The organism may not use every step.

[Further reactions]
  Indoleglycerol phosphate <=> Indole. Indoleglycerol phosphate <=> Indole + D-Glyceraldehyde 3-phosphate (R02340, EC 4.2.1.20). Catalysed by tryptophan synthase alpha chain: trpA; tryptophan synthase beta chain: trpB; tryptophan synthase beta chain: K4897_05130.
  L-Methionine <=> S-Adenosyl-L-methionine. Orthophosphate + Diphosphate + S-Adenosyl-L-methionine <=> ATP + L-Methionine + H2O (R00177, EC 2.5.1.6). Catalysed by S-adenosylmethionine synthetase: K4897_04625.
  2-Dehydropantoate <=> (R)-Pantoate. (R)-Pantoate + NADP+ <=> 2-Dehydropantoate + NADPH + H+ (R02472, EC 1.1.1.169). Catalysed by 2-dehydropantoate 2-reductase: K4897_00565.
  L-Aspartate <=> beta-Alanine. L-Aspartate <=> beta-Alanine + CO2 (R00489, EC 4.1.1.11). Catalysed by tyrosine decarboxylase / aspartate 1-decarboxylase: mfnA (K4897_06540).
  L-Arogenate <=> L-Phenylalanine. L-Arogenate <=> L-Phenylalanine + H2O + CO2 (R00691, EC 4.2.1.51). Catalysed by prephenate dehydratase: pheA.
  Acetate <=> Acetyl-CoA. ATP + Acetate + CoA <=> AMP + Diphosphate + Acetyl-CoA (R00235, EC 6.2.1.1). Catalysed by acetyl-CoA synthetase: K4897_02165.
  L-Aspartate <=> Oxaloacetate. L-Aspartate + 2-Oxoglutarate <=> Oxaloacetate + L-Glutamate (R00355, EC 2.6.1.1). Catalysed by aspartate aminotransferase: K4897_07565.
  Glycerone phosphate <=> sn-Glycerol 1-phosphate. sn-Glycerol 1-phosphate + NAD+ <=> Glycerone phosphate + NADH + H+ (R05679, EC 1.1.1.261). Catalysed by glycerol-1-phosphate dehydrogenase [NAD(P)+]: K4897_01925.
  sn-Glycerol 1-phosphate <=> 3-(O-Geranylgeranyl)-sn-glycerol 1-phosphate. Geranylgeranyl diphosphate + sn-Glycerol 1-phosphate <=> Diphosphate + 3-(O-Geranylgeranyl)-sn-glycerol 1-phosphate (R04158, EC 2.5.1.41). Catalysed by phosphoglycerol geranylgeranyltransferase: K4897_01035.
  3-(O-Geranylgeranyl)-sn-glycerol 1-phosphate <=> 2,3-Bis-(O-geranylgeranyl)-sn-glycerol 1-phosphate. Geranylgeranyl diphosphate + 3-(O-Geranylgeranyl)-sn-glycerol 1-phosphate <=> Diphosphate + 2,3-Bis-(O-geranylgeranyl)-sn-glycerol 1-phosphate (R04520, EC 2.5.1.42). Catalysed by geranylgeranylglycerol-phosphate geranylgeranyltransferase: K4897_06770.
  2,3-Bis-(O-geranylgeranyl)-sn-glycerol 1-phosphate <=> CDP-2,3-bis-(O-geranylgeranyl)-sn-glycerol. CTP + 2,3-Bis-(O-geranylgeranyl)-sn-glycerol 1-phosphate <=> Diphosphate + CDP-2,3-bis-(O-geranylgeranyl)-sn-glycerol (R08966, EC 2.7.7.67). Catalysed by CDP-2,3-bis-(O-geranylgeranyl)-sn-glycerol synthase: K4897_07230.
  CDP-2,3-bis-(O-geranylgeranyl)-sn-glycerol <=> 2,3-Bis-(O-geranylgeranyl)-sn-glycero-1-phospho-L-serine. CDP-2,3-bis-(O-geranylgeranyl)-sn-glycerol + L-Serine <=> CMP + 2,3-Bis-(O-geranylgeranyl)-sn-glycero-1-phospho-L-serine (R10255, EC 2.7.8.38). Catalysed by archaetidylserine synthase: K4897_06565.
  2,3-Bis-(O-geranylgeranyl)-sn-glycerol 1-phosphate <=> 2,3-Bis-(O-phytanyl)-sn-glycerol 1-phosphate. 2,3-Bis-(O-phytanyl)-sn-glycerol 1-phosphate + 8 NAD+ <=> 2,3-Bis-(O-geranylgeranyl)-sn-glycerol 1-phosphate + 8 NADH + 8 H+ (R10325, EC 1.3.1.101). Catalysed by digeranylgeranylglycerophospholipid reductase: K4897_00040.
  2,3-Bis-(O-geranylgeranyl)-sn-glycerol 1-phosphate <=> 2,3-Bis-(O-phytanyl)-sn-glycerol 1-phosphate. 2,3-Bis-(O-phytanyl)-sn-glycerol 1-phosphate + 8 NADP+ <=> 2,3-Bis-(O-geranylgeranyl)-sn-glycerol 1-phosphate + 8 NADPH + 8 H+ (R10326, EC 1.3.1.101). Catalysed by digeranylgeranylglycerophospholipid reductase: K4897_00040.
  2,3-Bis-(O-geranylgeranyl)-sn-glycerol 1-phosphate <=> 2,3-Bis-(O-phytanyl)-sn-glycerol 1-phosphate. 2,3-Bis-(O-phytanyl)-sn-glycerol 1-phosphate + Acceptor <=> 2,3-Bis-(O-geranylgeranyl)-sn-glycerol 1-phosphate + Reduced acceptor (R10331, EC 1.3.7.11). Catalysed by digeranylgeranylglycerophospholipid reductase: K4897_00040.
  Glycerone phosphate <=> sn-Glycerol 1-phosphate. sn-Glycerol 1-phosphate + NADP+ <=> Glycerone phosphate + NADPH + H+ (R05680, EC 1.1.1.261). Catalysed by glycerol-1-phosphate dehydrogenase [NAD(P)+]: K4897_01925.
  Pyruvate <=> Phosphoenolpyruvate. ATP + Pyruvate + H2O <=> AMP + Phosphoenolpyruvate + Orthophosphate (R00199, EC 2.7.9.2). Catalysed by pyruvate, water dikinase: ppsA (K4897_06535).
  Pyruvate <=> Acetyl-CoA. Pyruvate + CoA + NAD+ <=> Acetyl-CoA + CO2 + NADH + H+ (R00209, EC 1.2.1.104). Catalysed by dihydrolipoyl dehydrogenase: K4897_03755.
  Pyruvate <=> Acetyl-CoA. 2 Reduced ferredoxin + Acetyl-CoA + CO2 + 2 H+ <=> 2 Oxidized ferredoxin + Pyruvate + CoA (R01196, EC 1.2.7.1, 1.2.7.11). Catalysed by pyruvate ferredoxin oxidoreductase alpha subunit: porA (K4897_03365); pyruvate ferredoxin oxidoreductase beta subunit: K4897_03370; pyruvate ferredoxin oxidoreductase delta subunit: K4897_03360; pyruvate ferredoxin oxidoreductase gamma subunit: K4897_03355; 2-oxoglutarate/2-oxoacid ferredoxin oxidoreductase subunit alpha: K4897_06840; 2-oxoglutarate/2-oxoacid ferredoxin oxidoreductase subunit beta: K4897_06845.
  4-Coumarate <=> 4-Hydroxystyrene. 4-Coumarate <=> 4-Hydroxystyrene + CO2 (R02952, EC 4.1.1.102). Catalysed by flavin prenyltransferase: K4897_01650.
  L-Tyrosine <=> 3-(4-Hydroxyphenyl)pyruvate. L-Tyrosine + 2-Oxoglutarate <=> 3-(4-Hydroxyphenyl)pyruvate + L-Glutamate (R00734, EC 2.6.1.1, 2.6.1.9). Catalysed by aspartate aminotransferase: K4897_07565; histidinol-phosphate aminotransferase: hisC.
  L-Tyrosine <=> Tyramine. L-Tyrosine <=> Tyramine + CO2 (R00736, EC 4.1.1.25). Catalysed by tyrosine decarboxylase / aspartate 1-decarboxylase: mfnA.
  2-Oxoglutarate <=> (R)-2-Hydroxybutane-1,2,4-tricarboxylate. Acetyl-CoA + H2O + 2-Oxoglutarate <=> (R)-2-Hydroxybutane-1,2,4-tricarboxylate + CoA (R00271, EC 2.3.3.14). Catalysed by methanogen homocitrate synthase: K4897_04155.
  (R)-2-Hydroxybutane-1,2,4-tricarboxylate <=> (Z)-But-1-ene-1,2,4-tricarboxylate. (R)-2-Hydroxybutane-1,2,4-tricarboxylate <=> (Z)-But-1-ene-1,2,4-tricarboxylate + H2O (R03444, EC 4.2.1.114). Catalysed by methanogen homoaconitase large subunit: K4897_04160; methanogen homoaconitase small subunit: K4897_07245.
  2-Oxoglutarate <=> Succinyl-CoA. 2 Reduced ferredoxin + Succinyl-CoA + CO2 + 2 H+ <=> 2 Oxidized ferredoxin + 2-Oxoglutarate + CoA (R01197, EC 1.2.7.11, 1.2.7.3). Catalysed by 2-oxoglutarate/2-oxoacid ferredoxin oxidoreductase subunit alpha: K4897_06840; 2-oxoglutarate/2-oxoacid ferredoxin oxidoreductase subunit beta: K4897_06845; 2-oxoglutarate ferredoxin oxidoreductase subunit delta: K4897_06835; 2-oxoglutarate ferredoxin oxidoreductase subunit gamma: K4897_06850.
  2-Oxoglutarate <=> Succinyl-CoA. 2-Oxoglutarate + CoA + NAD+ <=> Succinyl-CoA + CO2 + NADH + H+ (R08549, EC 1.2.1.105). Catalysed by dihydrolipoyl dehydrogenase: K4897_03755.
  L-Glutamate <=> N-Acetyl-L-glutamate. Acetyl-CoA + L-Glutamate <=> CoA + N-Acetyl-L-glutamate (R00259, EC 2.3.1.1). Catalysed by glutamate N-acetyltransferase / amino-acid N-acetyltransferase: argJ (K4897_02415).
  N-Acetyl-L-glutamate <=> N-Acetyl-L-glutamate 5-phosphate. ATP + N-Acetyl-L-glutamate <=> ADP + N-Acetyl-L-glutamate 5-phosphate (R02649, EC 2.7.2.8). Catalysed by acetylglutamate kinase: argB (K4897_02390).
  3-Phospho-D-glycerate <=> 3-Phospho-D-glyceroyl phosphate. ATP + 3-Phospho-D-glycerate <=> ADP + 3-Phospho-D-glyceroyl phosphate (R01512, EC 2.7.2.3). Catalysed by phosphoglycerate kinase: K4897_06885.
  3-Phospho-D-glycerate <=> 3-Phosphonooxypyruvate. 3-Phospho-D-glycerate + NAD+ <=> 3-Phosphonooxypyruvate + NADH + H+ (R01513, EC 1.1.1.95). Catalysed by D-3-phosphoglycerate dehydrogenase / 2-oxoglutarate reductase: serA (K4897_02805).
  L-Serine <=> O-Phospho-L-serine. O-Phospho-L-serine + H2O <=> L-Serine + Orthophosphate (R00582, EC 3.1.3.3). Catalysed by phosphoserine phosphatase: serB (K4897_04140).
  L-Cystathionine <=> L-Homocysteine. L-Cystathionine + H2O <=> L-Homocysteine + Ammonia + Pyruvate (R01286, EC 4.4.1.13). Catalysed by cysteine-S-conjugate beta-lyase: K4897_00625.
  2-(2'-Methylthio)ethylmalic acid <=> 3-(2'-Methylthio)ethylmalic acid (R08620, EC 4.2.1.170). Catalysed by 3-isopropylmalate/(R)-2-methylmalate dehydratase large subunit: K4897_04820.
  2-Oxo-5-methylthiopentanoic acid <=> Homomethionine. 2-Oxo-5-methylthiopentanoic acid + L-Amino acid <=> Homomethionine + 2-Oxo acid (R08622, EC 2.6.1.-). Catalysed by branched-chain amino acid aminotransferase: K4897_05385.
  L-Homocysteine <=> L-Methionine. 5-Methyltetrahydropteroyltri-L-glutamate + L-Homocysteine <=> Tetrahydropteroyltri-L-glutamate + L-Methionine (R04405, EC 2.1.1.14). Catalysed by 5-methyltetrahydropteroyltriglutamate--homocysteine methyltransferase: K4897_00930.
  2-Phospho-D-glycerate <=> Phosphoenolpyruvate. 2-Phospho-D-glycerate <=> Phosphoenolpyruvate + H2O (R00658, EC 4.2.1.11). Catalysed by enolase 1/2/3: eno (K4897_08000).
  2-Phospho-D-glycerate <=> 3-Phospho-D-glycerate (R01518, EC 5.4.2.12). Catalysed by 2,3-bisphosphoglycerate-independent phosphoglycerate mutase: K4897_01215, K4897_03865.
  Ammonia <=> L-Glutamine. L-Glutamine + H2O <=> L-Glutamate + Ammonia (R00256, EC 3.5.1.2, 6.3.5.5). Catalysed by carbamoyl-phosphate synthase large subunit: carB; carbamoyl-phosphate synthase small subunit: carA; phosphoribosylformylglycinamidine synthase subunit PurQ / glutaminase: purQ (K4897_08620).
  L-Proline <=> (S)-1-Pyrroline-5-carboxylate. L-Proline + NAD+ <=> (S)-1-Pyrroline-5-carboxylate + NADH + H+ (R01248, EC 1.5.1.2). Catalysed by pyrroline-5-carboxylate reductase: K4897_00865.
  L-Proline <=> (S)-1-Pyrroline-5-carboxylate. L-Proline + NADP+ <=> (S)-1-Pyrroline-5-carboxylate + NADPH + H+ (R01251, EC 1.5.1.2). Catalysed by pyrroline-5-carboxylate reductase: K4897_00865.
  Phosphatidylethanolamine <=> Phosphatidyl-N-methylethanolamine. S-Adenosyl-L-methionine + Phosphatidylethanolamine <=> S-Adenosyl-L-homocysteine + Phosphatidyl-N-methylethanolamine (R02056, EC 2.1.1.17). Catalysed by phosphatidylethanolamine/phosphatidyl-N-methylethanolamine N-methyltransferase: K4897_00545.
  Phosphatidyl-N-methylethanolamine <=> Phosphatidyl-N-dimethylethanolamine. S-Adenosyl-L-methionine + Phosphatidyl-N-methylethanolamine <=> S-Adenosyl-L-homocysteine + Phosphatidyl-N-dimethylethanolamine (R03424, EC 2.1.1.71). Catalysed by phosphatidylethanolamine/phosphatidyl-N-methylethanolamine N-methyltransferase: K4897_00545.
  Phosphatidyl-N-dimethylethanolamine <=> Phosphatidylcholine. S-Adenosyl-L-methionine + Phosphatidyl-N-dimethylethanolamine <=> S-Adenosyl-L-homocysteine + Phosphatidylcholine (R01320, EC 2.1.1.71). Catalysed by phosphatidylethanolamine/phosphatidyl-N-methylethanolamine N-methyltransferase: K4897_00545.
  ADP <=> ATP. ATP + NDP <=> ADP + Nucleoside triphosphate (R00331, EC 2.7.4.6). Catalysed by nucleoside-diphosphate kinase: ndk (K4897_01475).
  N-Acetyl-L-glutamate 5-semialdehyde <=> N-Acetyl-L-glutamate 5-phosphate. N-Acetyl-L-glutamate 5-semialdehyde + Orthophosphate + NADP+ <=> N-Acetyl-L-glutamate 5-phosphate + NADPH + H+ (R03443, EC 1.2.1.38). Catalysed by N-acetyl-gamma-glutamyl-phosphate reductase: argC (K4897_07180).
  sn-Glycerol 3-phosphate <=> Glycerone phosphate. sn-Glycerol 3-phosphate + NAD+ <=> Glycerone phosphate + NADH + H+ (R00842, EC 1.1.1.94). Catalysed by glycerol-3-phosphate dehydrogenase (NAD(P)+): K4897_08485, K4897_08550.
  sn-Glycerol 3-phosphate <=> Glycerone phosphate. sn-Glycerol 3-phosphate + NADP+ <=> Glycerone phosphate + NADPH + H+ (R00844, EC 1.1.1.94). Catalysed by glycerol-3-phosphate dehydrogenase (NAD(P)+): K4897_08485, K4897_08550.
  D-Fructose 1,6-bisphosphate <=> Glycerone phosphate + D-Glyceraldehyde 3-phosphate (R01068, EC 4.1.2.13). Catalysed by fructose 1,6-bisphosphate aldolase/phosphatase: K4897_03640; fructose-bisphosphate aldolase / 2-amino-3,7-dideoxy-D-threo-hept-6-ulosonate synthase: K4897_00700.
  D-Glyceraldehyde 3-phosphate <=> Glycerone phosphate (R01015, EC 5.3.1.1). Catalysed by triosephosphate isomerase (TIM): tpiA (K4897_06880).
  D-Glyceraldehyde 3-phosphate <=> 3-Phospho-D-glyceroyl phosphate. D-Glyceraldehyde 3-phosphate + Orthophosphate + NAD+ <=> 3-Phospho-D-glyceroyl phosphate + NADH + H+ (R01061, EC 1.2.1.59). Catalysed by glyceraldehyde-3-phosphate dehydrogenase (NAD(P)+) (phosphorylating): K4897_06665.
  D-Glyceraldehyde 3-phosphate <=> 3-Phospho-D-glyceroyl phosphate. D-Glyceraldehyde 3-phosphate + Orthophosphate + NADP+ <=> 3-Phospho-D-glyceroyl phosphate + NADPH + H+ (R01063, EC 1.2.1.59). Catalysed by glyceraldehyde-3-phosphate dehydrogenase (NAD(P)+) (phosphorylating): K4897_06665.
  D-Ribose 5-phosphate <=> 5-Phospho-alpha-D-ribose 1-diphosphate. ATP + D-Ribose 5-phosphate <=> AMP + 5-Phospho-alpha-D-ribose 1-diphosphate (R01049, EC 2.7.6.1). Catalysed by ribose-phosphate pyrophosphokinase: K4897_08760.
  D-Ribose 5-phosphate <=> D-Ribulose 5-phosphate (R01056, EC 5.3.1.6). Catalysed by ribose 5-phosphate isomerase A: rpiA (K4897_01915).
  D-Fructose 6-phosphate <=> D-Fructose 1,6-bisphosphate. D-Fructose 1,6-bisphosphate + H2O <=> D-Fructose 6-phosphate + Orthophosphate (R00762, EC 3.1.3.11). Catalysed by fructose 1,6-bisphosphate aldolase/phosphatase: K4897_03640.
  L-Aspartate 4-semialdehyde + 6-Deoxy-5-ketofructose 1-phosphate <=> 2-Amino-3,7-dideoxy-D-threo-hept-6-ulosonic acid. L-Aspartate 4-semialdehyde + 6-Deoxy-5-ketofructose 1-phosphate <=> 2-Amino-3,7-dideoxy-D-threo-hept-6-ulosonic acid + Hydroxypyruvaldehyde phosphate (R08568, EC 2.2.1.10). Catalysed by fructose-bisphosphate aldolase / 2-amino-3,7-dideoxy-D-threo-hept-6-ulosonate synthase: K4897_00700.
  2-Amino-3,7-dideoxy-D-threo-hept-6-ulosonic acid <=> 3-Dehydroquinate. 2-Amino-3,7-dideoxy-D-threo-hept-6-ulosonic acid + H2O + NAD+ <=> 3-Dehydroquinate + Ammonia + NADH + H+ (R08569, EC 1.4.1.24). Catalysed by 3-dehydroquinate synthase II: K4897_00695.
  2-Oxoadipate <=> Glutaryl-CoA. 2-Oxoadipate + CoA + NAD+ <=> Glutaryl-CoA + CO2 + NADH + H+ (R01933, EC 1.2.1.-). Catalysed by dihydrolipoyl dehydrogenase: K4897_03755.
  Sirohydrochlorin <=> Nickel-sirohydrochlorin. Sirohydrochlorin + Nickel(2+) <=> Nickel-sirohydrochlorin + 2 H+ (R11626, EC 4.99.1.11). Catalysed by sirohydrochlorin cobalto/nickelchelatase: cfbA (K4897_04930).
  Nickel-sirohydrochlorin a,c-diamide <=> 15,17(3)-Seco-F430-17(3)-acid. ATP + Nickel-sirohydrochlorin a,c-diamide + 3 Reduced acceptor + H2O <=> ADP + Orthophosphate + 15,17(3)-Seco-F430-17(3)-acid + 3 Acceptor (R11628, EC 6.3.3.7). Catalysed by Ni-sirohydrochlorin a,c-diamide reductive cyclase subunit CfbC: cfbC (K4897_00070); Ni-sirohydrochlorin a,c-diamide reductive cyclase subunit CfbD: cfbD (K4897_05595).
  15,17(3)-Seco-F430-17(3)-acid <=> Coenzyme F430. 15,17(3)-Seco-F430-17(3)-acid + ATP <=> Coenzyme F430 + ADP + Orthophosphate (R11629, EC 6.4.1.9). Catalysed by coenzyme F430 synthetase: cfbE (K4897_07095).
  Indole <=> L-Tryptophan. L-Serine + Indole <=> L-Tryptophan + H2O (R00674, EC 4.2.1.20). Catalysed by tryptophan synthase alpha chain: trpA; tryptophan synthase beta chain: trpB; tryptophan synthase beta chain: K4897_05130.
  L-Arginine <=> Agmatine. L-Arginine <=> Agmatine + CO2 (R00566, EC 4.1.1.19). Catalysed by arginine decarboxylase: K4897_07105.
  Agmatine <=> Putrescine. Agmatine + H2O <=> Putrescine + Urea (R01157, EC 3.5.3.11). Catalysed by agmatinase: speB (K4897_07115).
  Prephenate <=> 3-(4-Hydroxyphenyl)pyruvate. Prephenate + NAD+ <=> 3-(4-Hydroxyphenyl)pyruvate + CO2 + NADH + H+ (R01728, EC 1.3.1.12). Catalysed by prephenate dehydrogenase: K4897_03775.
  (S)-Malate <=> Fumarate. (S)-Malate <=> Fumarate + H2O (R01082, EC 4.2.1.2). Catalysed by fumarate hydratase subunit alpha: K4897_02755, K4897_03385; fumarate hydratase subunit beta: K4897_06830, K4897_07665.
  D-Glucose 1-phosphate <=> alpha-D-Glucose 6-phosphate (R00959, EC 5.4.2.2). Catalysed by phosphomannomutase / phosphoglucomutase: glmM.
  D-Glucose 1-phosphate <=> D-Glucose 6-phosphate (R08639, EC 5.4.2.2). Catalysed by phosphomannomutase / phosphoglucomutase: glmM.
  D-Glucose 6-phosphate <=> 1D-myo-Inositol 3-phosphate (R07324, EC 5.5.1.4). Catalysed by myo-inositol-1-phosphate synthase: K4897_06775.
  L-Homoserine <=> O-Succinyl-L-homoserine. Succinyl-CoA + L-Homoserine <=> CoA + O-Succinyl-L-homoserine (R01777, EC 2.3.1.46). Catalysed by homoserine O-acetyltransferase/O-succinyltransferase: K4897_01325, K4897_02990.
  Succinate <=> Succinyl-CoA. ATP + Succinate + CoA <=> ADP + Orthophosphate + Succinyl-CoA (R00405, EC 6.2.1.5). Catalysed by succinyl-CoA synthetase alpha subunit: sucD (K4897_01600); succinyl-CoA synthetase beta subunit: sucC (K4897_06855).
  Succinate <=> Fumarate. Fumarate + Coenzyme M + Coenzyme B <=> Succinate + Coenzyme M 7-mercaptoheptanoylthreonine-phosphate heterodisulfide (R10660, EC 1.3.4.1). Catalysed by fumarate reductase (CoM/CoB) subunit A: K4897_05045; fumarate reductase (CoM/CoB) subunit B: K4897_02485.
  AMP <=> ADP. ATP + AMP <=> 2 ADP (R00127, EC 2.7.4.3). Catalysed by adenylate kinase: K4897_07825; adenylate kinase: K4897_04115.
  IMP <=> 1-(5'-Phosphoribosyl)-5-formamido-4-imidazolecarboxamide. IMP + H2O <=> 1-(5'-Phosphoribosyl)-5-formamido-4-imidazolecarboxamide (R01127, EC 3.5.4.10). Catalysed by IMP cyclohydrolase: K4897_06595.
  IMP <=> Xanthosine 5'-phosphate. IMP + NAD+ + H2O <=> Xanthosine 5'-phosphate + NADH + H+ (R01130, EC 1.1.1.205). Catalysed by IMP dehydrogenase: guaB (K4897_09025).
  Xanthosine 5'-phosphate <=> Xanthosine. Xanthosine 5'-phosphate + H2O <=> Xanthosine + Orthophosphate (R02719, EC 3.1.3.5). Catalysed by 5'/3'-nucleotidase: surE (K4897_05295).
  L-Asparagine <=> L-Aspartate. ATP + L-Aspartate + L-Glutamine + H2O <=> AMP + Diphosphate + L-Asparagine + L-Glutamate (R00578, EC 6.3.5.4). Catalysed by asparagine synthase (glutamine-hydrolysing): K4897_01240.
  5-Phosphoribosylamine <=> 5-Phospho-alpha-D-ribose 1-diphosphate. 5-Phosphoribosylamine + Diphosphate + L-Glutamate <=> L-Glutamine + 5-Phospho-alpha-D-ribose 1-diphosphate + H2O (R01072, EC 2.4.2.14). Catalysed by amidophosphoribosyltransferase: purF (K4897_00055).
  L-Leucine <=> 4-Methyl-2-oxopentanoate. L-Leucine + 2-Oxoglutarate <=> 4-Methyl-2-oxopentanoate + L-Glutamate (R01090, EC 2.6.1.42). Catalysed by branched-chain amino acid aminotransferase: K4897_05385.
  Homoisocitrate <=> 2-Oxoadipate. Homoisocitrate + NAD+ <=> 2-Oxoadipate + CO2 + NADH + H+ (R01934, EC 1.1.1.87). Catalysed by methanogen homoisocitrate dehydrogenase: K4897_02380.
  (S)-3-Hydroxybutanoyl-CoA <=> Acetoacetyl-CoA. (S)-3-Hydroxybutanoyl-CoA + NAD+ <=> Acetoacetyl-CoA + NADH + H+ (R01975, EC 1.1.1.35). Catalysed by 3-hydroxyacyl-CoA dehydrogenase: K4897_06650.
  N-Acetylornithine <=> N-Acetyl-L-glutamate 5-semialdehyde. N-Acetylornithine + 2-Oxoglutarate <=> N-Acetyl-L-glutamate 5-semialdehyde + L-Glutamate (R02283, EC 2.6.1.11). Catalysed by acetylornithine/N-succinyldiaminopimelate aminotransferase: K4897_04470.
  5-Phosphoribosylamine <=> 5'-Phosphoribosylglycinamide. ATP + 5-Phosphoribosylamine + Glycine <=> ADP + Orthophosphate + 5'-Phosphoribosylglycinamide (R04144, EC 6.3.4.13). Catalysed by phosphoribosylamine---glycine ligase: purD (K4897_05250).
  5'-Phosphoribosyl-N-formylglycinamide <=> 2-(Formamido)-N1-(5'-phosphoribosyl)acetamidine. ATP + 5'-Phosphoribosyl-N-formylglycinamide + L-Glutamine + H2O <=> ADP + Orthophosphate + 2-(Formamido)-N1-(5'-phosphoribosyl)acetamidine + L-Glutamate (R04463, EC 6.3.5.3). Catalysed by phosphoribosylformylglycinamidine synthase subunit PurS: purS (K4897_08615); phosphoribosylformylglycinamidine synthase subunit PurQ / glutaminase: purQ; phosphoribosylformylglycinamidine synthase subunit PurL: purL (K4897_04615).
  2-(Formamido)-N1-(5'-phosphoribosyl)acetamidine <=> Aminoimidazole ribotide. ATP + 2-(Formamido)-N1-(5'-phosphoribosyl)acetamidine <=> ADP + Orthophosphate + Aminoimidazole ribotide (R04208, EC 6.3.3.1). Catalysed by phosphoribosylformylglycinamidine cyclo-ligase: purM (K4897_06270).
  5-Carboxyamino-1-(5-phospho-D-ribosyl)imidazole <=> 1-(5-Phospho-D-ribosyl)-5-amino-4-imidazolecarboxylate (R07405, EC 5.4.99.18). Catalysed by 5-(carboxyamino)imidazole ribonucleotide mutase: purE (K4897_04890).
  1-(5-Phospho-D-ribosyl)-5-amino-4-imidazolecarboxylate <=> 1-(5'-Phosphoribosyl)-5-amino-4-(N-succinocarboxamide)-imidazole. ATP + 1-(5-Phospho-D-ribosyl)-5-amino-4-imidazolecarboxylate + L-Aspartate <=> ADP + Orthophosphate + 1-(5'-Phosphoribosyl)-5-amino-4-(N-succinocarboxamide)-imidazole (R04591, EC 6.3.2.6). Catalysed by phosphoribosylaminoimidazole-succinocarboxamide synthase: K4897_08610.
  1-(5'-Phosphoribosyl)-5-amino-4-(N-succinocarboxamide)-imidazole <=> 1-(5'-Phosphoribosyl)-5-amino-4-imidazolecarboxamide. 1-(5'-Phosphoribosyl)-5-amino-4-(N-succinocarboxamide)-imidazole <=> Fumarate + 1-(5'-Phosphoribosyl)-5-amino-4-imidazolecarboxamide (R04559, EC 4.3.2.2). Catalysed by adenylosuccinate lyase: purB (K4897_05660).
  1-(5'-Phosphoribosyl)-5-amino-4-imidazolecarboxamide <=> 1-(5'-Phosphoribosyl)-5-formamido-4-imidazolecarboxamide. Formate + ATP + 1-(5'-Phosphoribosyl)-5-amino-4-imidazolecarboxamide <=> ADP + Orthophosphate + 1-(5'-Phosphoribosyl)-5-formamido-4-imidazolecarboxamide (R06975, EC 6.3.4.23). Catalysed by 5-formaminoimidazole-4-carboxamide-1-(beta)-D-ribofuranosyl 5'-monophosphate synthetase: K4897_03040.
  (2S,3S)-3-Hydroxy-2-methylbutanoyl-CoA <=> 2-Methylacetoacetyl-CoA. (2S,3S)-3-Hydroxy-2-methylbutanoyl-CoA + NAD+ <=> 2-Methylacetoacetyl-CoA + NADH + H+ (R04203, EC 1.1.1.35). Catalysed by 3-hydroxyacyl-CoA dehydrogenase: K4897_06650.
  Homoisocitrate <=> (Z)-But-1-ene-1,2,4-tricarboxylate. Homoisocitrate <=> (Z)-But-1-ene-1,2,4-tricarboxylate + H2O (R04371, EC 4.2.1.114). Catalysed by methanogen homoaconitase large subunit: K4897_04160; methanogen homoaconitase small subunit: K4897_07245.
  UDP-glucose <=> D-Glucose 1-phosphate. UTP + D-Glucose 1-phosphate <=> Diphosphate + UDP-glucose (R00289, EC 2.7.7.9). Catalysed by UTP--glucose-1-phosphate uridylyltransferase: galU (K4897_08915).
  Enzyme N6-(dihydrolipoyl)lysine + NAD+ <=> Enzyme N6-(lipoyl)lysine + NADH + H+ (R07618, EC 1.8.1.4). Catalysed by dihydrolipoyl dehydrogenase: K4897_03755.

[Modules complete in this genome]
  Lysine biosynthesis, DAP aminotransferase pathway, aspartate => lysine (M00527)
  Valine/isoleucine biosynthesis, pyruvate => valine / 2-oxobutanoate => isoleucine (M00019)
  Cysteine biosynthesis, serine => cysteine (M00021)
  C10-C20 isoprenoid biosynthesis, bacteria (M00364)
  C10-C20 isoprenoid biosynthesis, archaea (M00365)
  Leucine biosynthesis, 2-oxoisovalerate => 2-oxoisocaproate (M00432)
  C5 isoprenoid biosynthesis, mevalonate pathway, archaea (M00849)
  dTDP-L-Rha biosynthesis, Glc-1P => dTDP-L-Rha (M00793)

[Related pathways]
  Glycolysis / Gluconeogenesis; Citrate cycle (TCA cycle); Pentose phosphate pathway; Arginine biosynthesis; Purine metabolism; Alanine, aspartate and glutamate metabolism; Glycine, serine and threonine metabolism; Monobactam biosynthesis; Cysteine and methionine metabolism; Valine, leucine and isoleucine degradation; Valine, leucine and isoleucine biosynthesis; Lysine biosynthesis; Histidine metabolism; Tryptophan metabolism; Phenylalanine, tyrosine and tryptophan biosynthesis; Novobiocin biosynthesis; Starch and sucrose metabolism; Streptomycin biosynthesis; Polyketide sugar unit biosynthesis; Acarbose and validamycin biosynthesis; Glycerophospholipid metabolism; Glyoxylate and dicarboxylate metabolism; Butanoate metabolism; Riboflavin metabolism; Pantothenate and CoA biosynthesis; Porphyrin metabolism; Terpenoid backbone biosynthesis; Biosynthesis of various plant secondary metabolites
